Pyrimidine synthesis in Salmonella enterica subsp enterica serovar Dublin str UC16
Subsystem of AGORA2 Salmonella enterica subsp enterica serovar Dublin str UC16, a genome-scale metabolic model of Salmonella enterica subsp enterica serovar Dublin str UC16, version 2.01. It holds 23 reactions and 22 genes.

1. Carbamoyl-Phosphate Synthase (Glutamine-Hydrolysing), EC 6.3.5.5
   2 ATP + L-glutamine + Water + Bicarbonate -> 2 ADP + Carbamoyl phosphate + L-glutamate + 2 proton + hydrogenphosphate  (cytosol)
   Genes: 1192688.3.3508_4.peg or 1192688.3.3509_1.peg

2. aspartate carbamoyltransferase, EC 2.1.3.2
   L-aspartate + Carbamoyl phosphate -> N-Carbamoyl-L-aspartate + proton + hydrogenphosphate  (cytosol)
   Genes: 1192688.3.1234_5.peg

3. Dihydroorotase, EC 3.5.2.3
   (S)-dihydroorotate + Water <-> N-Carbamoyl-L-aspartate + proton  (cytosol)
   Genes: 1192688.3.850_6.peg

4. CTP Synthase (Glutamine), EC 6.3.4.2
   ATP + L-glutamine + Water + UTP -> ADP + CTP + L-glutamate + 2 proton + hydrogenphosphate  (cytosol)
   Genes: 1192688.3.939_19.peg

5. dihydoorotic acid dehydrogenase (quinone8), EC 1.3.5.2
   (S)-dihydroorotate + Ubiquinone-8 -> Orotate + Ubiquinol-8  (cytosol)
   Genes: 1192688.3.3458_12.peg

6. Orotidine-5-phosphate pyrophosphate phosphoribosyltransferase, EC 2.4.2.10
   Orotate + 5-Phospho-alpha-D-ribose 1-diphosphate -> Orotidine 5-phosphate + Diphosphate  (cytosol)
   Genes: 1192688.3.2397_13.peg

7. Orotidine-5-Phosphate Decarboxylase, EC 4.1.1.23
   proton + Orotidine 5-phosphate -> Carbon dioxide + UMP  (cytosol)
   Genes: 1192688.3.3853_14.peg

8. dihydroorotic acid (menaquinone-8), EC 1.3.5.2
   (S)-dihydroorotate + Menaquinone 8 -> Menaquinol 8 + Orotate  (cytosol)
   Genes: 1192688.3.3458_12.peg

9. Uridine Kinase (ATP:Uridine), EC 2.7.1.213, 2.7.1.48
   ATP + Uridine -> ADP + proton + UMP  (cytosol)
   Genes: A670_RS0106550 or WP_000132082.1 or (A670_RS28795 or WP_000806786.1)

10. cytidine kinase (dCTP:Cytidine), EC 2.7.1.48
   Cytidine + dCTP -> CMP + dCDP + proton  (cytosol)
   Genes: A670_RS0106550 or (WP_000806786.1 or A670_RS28795)

11. cytidine kinase (dUTP:Cytidine), EC 2.7.1.48
   Cytidine + dUTP -> CMP + dUDP + proton  (cytosol)
   Genes: A670_RS0106550 or (A670_RS28795 or WP_000806786.1)

12. cytidine kinase (dATP:Cytidine), EC 2.7.1.48
   Cytidine + dATP -> CMP + dADP + proton  (cytosol)
   Genes: A670_RS0106550 or (WP_000806786.1 or A670_RS28795)

13. cytidine kinase (dGTP:Cytidine), EC 2.7.1.48
   Cytidine + dGTP -> CMP + dGDP + proton  (cytosol)
   Genes: A670_RS0106550 or (WP_000806786.1 or A670_RS28795)

14. cytidine kinase (dTTP:Cytidine), EC 2.7.1.48
   Cytidine + dTTP -> CMP + dTDP + proton  (cytosol)
   Genes: A670_RS0106550 or (WP_000806786.1 or A670_RS28795)

15. uridine kinase (GTP:Uridine), EC 2.7.1.48
   GTP + Uridine -> GDP + proton + UMP  (cytosol)
   Genes: A670_RS0106550 or WP_000132082.1 or (A670_RS28795 or WP_000806786.1)

16. uridine kinase (ITP:Uridine), EC 2.7.1.48
   ITP(3-) + Uridine -> proton + IDP(3-) + UMP  (cytosol)
   Genes: A670_RS0106550 or WP_000132082.1 or (WP_000806786.1 or A670_RS28795)

17. uridine kinase (UTP:Uridine), EC 2.7.1.48
   Uridine + UTP -> proton + UDP + UMP  (cytosol)
   Genes: A670_RS0106550 or (WP_000806786.1 or A670_RS28795)

18. uridine kinase (dCTP:Uridine), EC 2.7.1.48
   dCTP + Uridine -> dCDP + proton + UMP  (cytosol)
   Genes: A670_RS0106550 or (WP_000806786.1 or A670_RS28795)

19. uridine kinase (dUTP:Uridine), EC 2.7.1.48
   dUTP + Uridine -> dUDP + proton + UMP  (cytosol)
   Genes: A670_RS0106550 or (A670_RS28795 or WP_000806786.1)

20. uridine kinase (dATP:Uridine), EC 2.7.1.48
   dATP + Uridine -> dADP + proton + UMP  (cytosol)
   Genes: A670_RS0106550 or (WP_000806786.1 or A670_RS28795)

21. uridine kinase (dGTP:Uridine), EC 2.7.1.48
   dGTP + Uridine -> dGDP + proton + UMP  (cytosol)
   Genes: A670_RS0106550 or (A670_RS28795 or WP_000806786.1)

22. uridine kinase (dTTP:Uridine), EC 2.7.1.48
   dTTP + Uridine -> dTDP + proton + UMP  (cytosol)
   Genes: A670_RS0106550 or (A670_RS28795 or WP_000806786.1)

23. yUMP synthetase, EC 4.2.1.70
   alpha-D-Ribose 5-phosphate + uracil <-> Water + Pseudouridine 5-phosphate  (cytosol)
   Genes: (A670_RS11770 and A670_RS22925) or (A670_RS25765 and (WP_000846319.1 or A670_RS11230) and A670_RS10995 and A670_RS09550 and A670_RS18905 and (A670_RS21680 or WP_000079130.1))